Valine, leucine and isoleucine degradation in Levilactobacillus brevis
Subsystem of Lactobacillus brevis strain 100D8 (Tjmoutinho/Lactobacillus), a genome-scale metabolic model of Levilactobacillus brevis. It holds 4 reactions and 2 genes.
The model file names no subsystems; reactions are grouped by the subsystem or pathway that their identifiers have in BiGG, VMH, KEGG or MetaCyc, so a group may be only a fragment of its pathway.

- NAD + 2-methyl-3-hydroxy-butyryl-CoA ⇌ NADH + H+ + 2-Methylacetoacetyl-CoA in the cytosol. (2S,3S)-3-hydroxy-2-methylbutanoyl-CoA:NAD+ oxidoreductase (EC 1.1.1.178, 1.1.1.35), encoded by 1580__SBML_DOTySBML_DOT__peg_._1442 or 1580__SBML_DOTySBML_DOT__peg_._1442.
- Acetyl-CoA + Propionyl-CoA ⇌ CoA + 2-Methylacetoacetyl-CoA in the cytosol. acetyl-CoA:propanoyl-CoA 2-C-acetyltransferase (EC 2.3.1.16, 2.3.1.9), encoded by 1580__SBML_DOTySBML_DOT__peg_._740.
- H2O + NAD + L-Leucine → NADH + NH3 + H+ + 4MOP in the cytosol. L-leucine:NAD+ oxidoreductase(deaminating) (EC 1.4.1.9), no gene assigned.
- 2-methyl-3-hydroxy-butyryl-CoA → H2O + Tiglyl-CoA in the cytosol. (2S,3S)-3-Hydroxy-2-methylbutanoyl-CoA hydro-liase (EC 4.2.1.17), no gene assigned.

Genes: 1580__SBML_DOTySBML_DOT__peg_._1442, 1580__SBML_DOTySBML_DOT__peg_._740